Terpenoid backbone biosynthesis in Corynebacterium diphtheriae
Subsystem of 1717.381 (emmamglass/ProbioticsAndWomensHealth), a genome-scale metabolic model of Corynebacterium diphtheriae. It holds 13 reactions and 11 genes.
The model file names no subsystems; reactions are grouped by the subsystem or pathway that their identifiers have in BiGG, VMH, KEGG or MetaCyc, so a group may be only a fragment of its pathway.
Identifiers like cdp:CD241_0788 are KEGG genes, often of other species, which seem to stand in for this genome's matching genes.

1. Cdp-Me Kinase, EC 2.7.1.148
   4--cytidine5-diphospho-2-C-methyl-D-erythritol + ATP ⇌ 2-phospho-4--cytidine5-diphospho-2-C-methyl-D-erythritol + ADP + H+  (cytosol)
   Genes: cdp:CD241_0788

2. 1-Deoxy-D-xylulose-5-phosphate isomeroreductase, EC 1.1.1.267
   2-C-methyl-D-erythritol4-phosphate + NADP ⇌ 1-deoxy-D-xylulose5-phosphate + NADPH + H+  (cytosol)
   Genes: cdi:DIP1500

3. (E)-4-hydroxy-3-methylbut-2-en-1-yl-diphosphate:oxidized ferredoxin, EC 1.17.7.1
   2-C-methyl-D-erythritol2-4-cyclodiphosphate + 2 H+ + 2 Reducedferredoxin ⇌ H2O + 1-Hydroxy-2-methyl-2-butenyl 4-diphosphate + 2 Oxidizedferredoxin  (cytosol)
   Genes: cds:CDC7B_1500

4. (E)-4-hydroxy-3-methylbut-2-en-1-yl diphosphate reductase, EC 1.17.1.2
   1-Hydroxy-2-methyl-2-butenyl 4-diphosphate + NADH + H+ → H2O + NAD + DMAPP  (cytosol)
   Genes: cdr:CDHC03_0847 or mtho:MOTHE_c13140

5. (2E,6E)-farnesyl diphosphate synthetase, EC 2.5.1.1
   DMAPP + Isopentenyldiphosphate → PPi + H+ + Geranyldiphosphate  (cytosol)
   Genes: cdi:DIP1612

6. (2E,6E)-farnesyl diphosphate synthase, EC 2.5.1.10
   Isopentenyldiphosphate + Geranyldiphosphate → PPi + H+ + Farnesyldiphosphate  (cytosol)
   Genes: cdi:DIP1612

7. Trans,Trans-Farnesyl-Diphosphate:Isopentenyl-Diphosphate Farnesyltranstransferase, EC 2.5.1.29
   Isopentenyldiphosphate + Farnesyldiphosphate → PPi + H+ + Geranylgeranyl diphosphate  (cytosol)
   Genes: cdi:DIP1612

8. Heppp Synthase, EC 2.5.1.30
   4 Isopentenyldiphosphate + Farnesyldiphosphate → all-trans-Heptaprenyl diphosphate + 4 PPi + 4 H+  (cytosol)
   Genes: cdw:CDPW8_0427

9. Z-farnesyl diphosphate synthase, EC 2.5.1.68
   Isopentenyldiphosphate + Geranyldiphosphate → (2Z,6E)-Farnesyl diphosphate + PPi + H+  (cytosol)
   Genes: cde:CDHC02_0835

10. Isopentenylpyrophosphate Isomerase, EC 5.3.3.2
   Isopentenyldiphosphate ⇌ DMAPP  (cytosol)
   Genes: cdb:CDBH8_1703

11. (E)-4-hydroxy-3-methylbut-2-en-1-yl diphosphate reductase, EC 1.17.1.2
   NADPH + H+ + 1-Hydroxy-2-methyl-2-butenyl 4-diphosphate → H2O + NADP + Isopentenyldiphosphate  (cytosol)
   Genes: cdr:CDHC03_0847 or mtho:MOTHE_c13140

12. Di-Trans,Poly-Cis-Decaprenyl-Diphosphate:Isopentenyl-Diphosphate, EC 2.5.1.31
   trans,trans,cis-Geranylgeranyl diphosphate + 7 Isopentenyldiphosphate → 7 PPi + 7 H+ + Bactoprenyl diphosphate  (cytosol)
   Genes: cdp:CD241_1644

13. 2-C-methyl-D-erythritol 2,4-cyclodiphosphate synthase, EC 4.6.1.12
   CMP + 2-C-methyl-D-erythritol2-4-cyclodiphosphate → 2-phospho-4--cytidine5-diphospho-2-C-methyl-D-erythritol  (cytosol)
   Genes: cdr:CDHC03_1833